418136.12 (emmamglass/PATHGENN): Thiamine metabolism
Organism: Francisella tularensis subsp. tularensis WY96-3418
5 reactions and 5 genes.
The model file names no subsystems; reactions are grouped by the subsystem or pathway that their identifiers have in BiGG, VMH, KEGG or MetaCyc, so a group may be only a fragment of its pathway.
Gene identifiers with a prefix, such as lol:LACOL_1642, appear to be sequence matches in KEGG and can belong to other species.

1. 1-Deoxy-D-Xylulose-5-Phosphate Synthase (rxn27845_c), EC 2.2.1.7
   Pyruvate + H+ + Glyceraldehyde3-phosphate => CO2 + 1-deoxy-D-xylulose5-phosphate  (cytosol)
   Genes: ftu:FTT_1018c

2. Hydroxyethylthiazole Kinase (rxn31983_c), EC 2.7.1.50
   4-Methyl-5--2-hydroxyethyl-thiazole + ATP <=> 4-Methyl-5--2-phosphoethyl-thiazole + ADP + H+  (cytosol)
   Genes: lol:LACOL_1642

3. Rxnqt-4191.D (rxn33098_c), EC 3.1.3.-, 3.1.3.100, 3.1.3.2
   Thiamine phosphate + H2O => Thiamin + Phosphate + H+  (cytosol)
   Genes: ftw:FTW_1587 or psuu:Psuf_007680

4. Thiamine Pyrophosphokinase (rxn32226_c), EC 2.7.6.2
   ATP + Thiamin <=> AMP + TPP + H+  (cytosol)
   Genes: ftw:FTW_1482

5. Thiamin Diphosphate Phosphohydrolase (rxn31790_c), EC 3.6.1.15
   TPP + H2O <=> Phosphate + H+ + Thiamine phosphate  (cytosol)
   Genes: ftw:FTW_1587 or psuu:Psuf_007680